A KEGG organism pathway
Organism: Klebsiella variicola At-22 (Prokaryotes > Bacteria > Enterobacteria > Klebsiella)
Projected from a reference pathway through KEGG orthologs, so not all of it need apply to this organism.

## Reaction sequence 1
1. Benzoate => (1R,6S)-1,6-Dihydroxycyclohexa-2,4-diene-1-carboxylate. Benzoate + NADH + H+ + Oxygen <=> (1R,6S)-1,6-Dihydroxycyclohexa-2,4-diene-1-carboxylate + NAD+ (R05621, EC 1.14.12.10). Catalysed by benzoate/toluate 1,2-dioxygenase subunit alpha: Kvar_2432; benzoate/toluate 1,2-dioxygenase subunit beta: Kvar_2433; benzoate/toluate 1,2-dioxygenase reductase component: Kvar_2434.
2. (1R,6S)-1,6-Dihydroxycyclohexa-2,4-diene-1-carboxylate => Catechol. (1R,6S)-1,6-Dihydroxycyclohexa-2,4-diene-1-carboxylate + NAD+ <=> Catechol + NADH + CO2 + H+ (R00813, EC 1.3.1.25). Catalysed by dihydroxycyclohexadiene carboxylate dehydrogenase: Kvar_2435.
3. New starting compound: Toluate => cis-1,2-Dihydroxy-4-methylcyclohexa-3,5-diene-1-carboxylate. Toluate + Oxygen + NADH + H+ <=> cis-1,2-Dihydroxy-4-methylcyclohexa-3,5-diene-1-carboxylate + NAD+ (R05290, EC 1.14.12.-). Catalysed by benzoate/toluate 1,2-dioxygenase subunit alpha: Kvar_2432; benzoate/toluate 1,2-dioxygenase subunit beta: Kvar_2433; benzoate/toluate 1,2-dioxygenase reductase component: Kvar_2434.
4. cis-1,2-Dihydroxy-4-methylcyclohexa-3,5-diene-1-carboxylate => 4-Methylcatechol. cis-1,2-Dihydroxy-4-methylcyclohexa-3,5-diene-1-carboxylate + NAD+ <=> 4-Methylcatechol + CO2 + NADH + H+ (R05292, EC 1.3.1.67). Catalysed by dihydroxycyclohexadiene carboxylate dehydrogenase: Kvar_2435.
5. New starting compound: o-Toluate => 1,2-Dihydroxy-6-methylcyclohexa-3,5-dienecarboxylate. o-Toluate + Oxygen + NADH + H+ <=> 1,2-Dihydroxy-6-methylcyclohexa-3,5-dienecarboxylate + NAD+ (R05428, EC 1.14.12.-). Catalysed by benzoate/toluate 1,2-dioxygenase subunit alpha: Kvar_2432; benzoate/toluate 1,2-dioxygenase subunit beta: Kvar_2433; benzoate/toluate 1,2-dioxygenase reductase component: Kvar_2434.
6. 1,2-Dihydroxy-6-methylcyclohexa-3,5-dienecarboxylate => 2,3-Dihydroxytoluene. 1,2-Dihydroxy-6-methylcyclohexa-3,5-dienecarboxylate + NAD+ <=> 2,3-Dihydroxytoluene + NADH + CO2 + H+ (R05314, EC 1.3.1.68). Catalysed by dihydroxycyclohexadiene carboxylate dehydrogenase: Kvar_2435.
7. New starting compound: m-Methylbenzoate => 1,6-Dihydroxy-5-methylcyclohexa-2,4-dienecarboxylate. m-Methylbenzoate + NADH + Oxygen + H+ <=> 1,6-Dihydroxy-5-methylcyclohexa-2,4-dienecarboxylate + NAD+ (R05665, EC 1.14.12.-). Catalysed by benzoate/toluate 1,2-dioxygenase subunit alpha: Kvar_2432; benzoate/toluate 1,2-dioxygenase subunit beta: Kvar_2433; benzoate/toluate 1,2-dioxygenase reductase component: Kvar_2434.
8. 1,6-Dihydroxy-5-methylcyclohexa-2,4-dienecarboxylate => 2,3-Dihydroxytoluene. 1,6-Dihydroxy-5-methylcyclohexa-2,4-dienecarboxylate + NAD+ <=> 2,3-Dihydroxytoluene + CO2 + NADH + H+ (R05309, EC 1.3.1.-). Catalysed by dihydroxycyclohexadiene carboxylate dehydrogenase: Kvar_2435.

## Reaction sequence 2 (genes listed for only part of it)
1. trans-Cinnamate => cis-3-(3-Carboxyethenyl)-3,5-cyclohexadiene-1,2-diol. Reaction R06783. No gene is listed for this step.
2. cis-3-(3-Carboxyethenyl)-3,5-cyclohexadiene-1,2-diol => trans-2,3-Dihydroxycinnamate. Reaction R06785. No gene is listed for this step.
3. From the substrate of step 1: trans-Cinnamate => trans-3-Hydroxycinnamate. Reaction R06781. No gene is listed for this step.
4. trans-3-Hydroxycinnamate => trans-2,3-Dihydroxycinnamate. trans-3-Hydroxycinnamate + Oxygen + NADH + H+ <=> trans-2,3-Dihydroxycinnamate + H2O + NAD+ (R06787, EC 1.14.13.127). Catalysed by 3-(3-hydroxy-phenyl)propionate hydroxylase: Kvar_2153.
5. trans-2,3-Dihydroxycinnamate => 2-Hydroxy-6-ketononatrienedioate. trans-2,3-Dihydroxycinnamate + Oxygen <=> 2-Hydroxy-6-ketononatrienedioate (R06788, EC 1.13.11.16). Catalysed by 2,3-dihydroxyphenylpropionate 1,2-dioxygenase: Kvar_2154.
6. 2-Hydroxy-6-ketononatrienedioate => 2-Hydroxy-2,4-pentadienoate. 2-Hydroxy-6-ketononatrienedioate + H2O <=> 2-Hydroxy-2,4-pentadienoate + Fumarate (R06789, EC 3.7.1.14). Catalysed by 2-hydroxy-6-oxonona-2,4-dienedioate hydrolase: Kvar_2155.
7. 2-Hydroxy-2,4-pentadienoate => 4-Hydroxy-2-oxopentanoate. 2-Hydroxy-2,4-pentadienoate + H2O <=> 4-Hydroxy-2-oxopentanoate (R02601, EC 4.2.1.80). Catalysed by 2-keto-4-pentenoate hydratase: Kvar_2156.
8. 4-Hydroxy-2-oxopentanoate => Acetaldehyde. Acetaldehyde + Pyruvate <=> 4-Hydroxy-2-oxopentanoate (R00750, EC 4.1.3.39). Catalysed by 4-hydroxy 2-oxovalerate aldolase: Kvar_2158.
9. Acetaldehyde => Acetyl-CoA. Acetaldehyde + CoA + NAD+ <=> Acetyl-CoA + NADH + H+ (R00228, EC 1.2.1.10). Catalysed by acetaldehyde dehydrogenase / alcohol dehydrogenase: Kvar_1983; acetaldehyde dehydrogenase: Kvar_2157.

## Reaction sequence 3
1. 3,4-Dihydroxyphenylacetate => 2-Hydroxy-5-carboxymethylmuconate semialdehyde. 3,4-Dihydroxyphenylacetate + Oxygen <=> 2-Hydroxy-5-carboxymethylmuconate semialdehyde (R03303, EC 1.13.11.15). Catalysed by 3,4-dihydroxyphenylacetate 2,3-dioxygenase: Kvar_4466.
2. 2-Hydroxy-5-carboxymethylmuconate semialdehyde => 5-Carboxymethyl-2-hydroxymuconate. 2-Hydroxy-5-carboxymethylmuconate semialdehyde + NAD+ + H2O <=> 5-Carboxymethyl-2-hydroxymuconate + NADH + H+ (R04418, EC 1.2.1.60). Catalysed by 5-carboxymethyl-2-hydroxymuconic-semialdehyde dehydrogenase: Kvar_4465.
3. 5-Carboxymethyl-2-hydroxymuconate <=> 5-Carboxy-2-oxohept-3-enedioate (R04379, EC 5.3.3.10). Catalysed by 5-carboxymethyl-2-hydroxymuconate isomerase: Kvar_4467.
4. 5-Carboxy-2-oxohept-3-enedioate => 2-Hydroxyhepta-2,4-dienedioate. 5-Carboxy-2-oxohept-3-enedioate <=> 2-Hydroxyhepta-2,4-dienedioate + CO2 (R04380, EC 4.1.1.68). Catalysed by 5-oxopent-3-ene-1,2,5-tricarboxylate decarboxylase / 2-hydroxyhepta-2,4-diene-1,7-dioate isomerase: Kvar_4463, Kvar_4464.
5. 2-Hydroxyhepta-2,4-dienedioate => 2-Oxohept-3-enedioate. 2-Oxohept-3-enedioate <=> 2-Hydroxyhepta-2,4-dienedioate (R04134, EC 5.3.3.-). Catalysed by 5-oxopent-3-ene-1,2,5-tricarboxylate decarboxylase / 2-hydroxyhepta-2,4-diene-1,7-dioate isomerase: Kvar_4463, Kvar_4464.

## Reaction sequence 4
1. Catechol => cis,cis-Muconate. Catechol + Oxygen <=> cis,cis-Muconate (R00817, EC 1.13.11.1). Catalysed by catechol 1,2-dioxygenase: Kvar_2431.
2. cis,cis-Muconate <=> (S)-5-Oxo-2,5-dihydrofuran-2-acetate (R06989, EC 5.5.1.1). Catalysed by muconate cycloisomerase: Kvar_2429.
3. (S)-5-Oxo-2,5-dihydrofuran-2-acetate <=> 2-Oxo-2,3-dihydrofuran-5-acetate (R06990, EC 5.3.3.4). Catalysed by muconolactone D-isomerase: Kvar_2430.
4. 2-Oxo-2,3-dihydrofuran-5-acetate => 3-Oxoadipate. 2-Oxo-2,3-dihydrofuran-5-acetate + H2O <=> 3-Oxoadipate (R02991, EC 3.1.1.24). Catalysed by 3-oxoadipate enol-lactonase: Kvar_2815.

## Reaction sequence 5 (genes listed for only part of it)
1. p-Xylene => 4-Methylbenzyl alcohol. Reaction R05288. No gene is listed for this step.
2. 4-Methylbenzyl alcohol => p-Tolualdehyde. 4-Methylbenzyl alcohol + NAD+ <=> p-Tolualdehyde + NADH + H+ (R05282, EC 1.1.1.90). Catalysed by aryl-alcohol dehydrogenase: Kvar_2358.
3. p-Tolualdehyde => Toluate. p-Tolualdehyde + NADP+ + H2O <=> Toluate + NADPH + H+ (R05289, EC 1.2.1.28). Catalysed by benzaldehyde dehydrogenase (NAD): Kvar_2387.
4. New starting compound: o-Xylene => 2-Methylbenzyl alcohol. Reaction R05442. No gene is listed for this step.
5. 2-Methylbenzyl alcohol => 2-Methylbenzaldehyde. 2-Methylbenzyl alcohol + NAD+ <=> 2-Methylbenzaldehyde + NADH + H+ (R05348, EC 1.1.1.90). Catalysed by aryl-alcohol dehydrogenase: Kvar_2358.
6. 2-Methylbenzaldehyde => o-Toluate. 2-Methylbenzaldehyde + NADP+ + H2O <=> o-Toluate + NADPH + H+ (R05663, EC 1.2.1.28). Catalysed by benzaldehyde dehydrogenase (NAD): Kvar_2387.
7. New starting compound: m-Xylene => 3-Methylbenzyl alcohol. Reaction R05443. No gene is listed for this step.
8. 3-Methylbenzyl alcohol => 3-Methylbenzaldehyde. 3-Methylbenzyl alcohol + NAD+ <=> 3-Methylbenzaldehyde + NADH + H+ (R05347, EC 1.1.1.90). Catalysed by aryl-alcohol dehydrogenase: Kvar_2358.
9. 3-Methylbenzaldehyde => m-Methylbenzoate. 3-Methylbenzaldehyde + NADP+ + H2O <=> m-Methylbenzoate + NADPH + H+ (R05664, EC 1.2.1.28). Catalysed by benzaldehyde dehydrogenase (NAD): Kvar_2387.

## Reaction sequence 6 (genes listed for only part of it)
1. Toluene => Benzyl alcohol. Reaction R02550. No gene is listed for this step.
2. Benzyl alcohol => Benzaldehyde. Benzyl alcohol + NAD+ <=> Benzaldehyde + NADH + H+ (R01763, EC 1.1.1.90). Catalysed by aryl-alcohol dehydrogenase: Kvar_2358.
3. Benzaldehyde => Benzoate. Benzaldehyde + NAD+ + H2O <=> Benzoate + NADH + H+ (R01419, EC 1.2.1.28). Catalysed by benzaldehyde dehydrogenase (NAD): Kvar_2387.

## Further reactions
2-Hydroxymuconate <=> gamma-Oxalocrotonate (R03966, EC 5.3.2.6). Catalysed by 4-oxalocrotonate tautomerase: Kvar_2228, Kvar_2416.
2-Hydroxy-5-methyl-cis,cis-muconate <=> 2-Oxo-5-methyl-cis-muconate (R05389, EC 5.3.2.6). Catalysed by 4-oxalocrotonate tautomerase: Kvar_2228, Kvar_2416.
Succinate + 2-Hydroxy-2,4-pentadienoate => 2-Hydroxy-6-oxonona-2,4-diene-1,9-dioate. 2-Hydroxy-2,4-pentadienoate + Succinate <=> 2-Hydroxy-6-oxonona-2,4-diene-1,9-dioate + H2O (R02603, EC 3.7.1.14). Catalysed by 2-hydroxy-6-oxonona-2,4-dienedioate hydrolase: Kvar_2155.
4-Methylcatechol => 3-Methyl-cis,cis-hexadienedioate. 4-Methylcatechol + Oxygen <=> 3-Methyl-cis,cis-hexadienedioate (R05299, EC 1.13.11.1). Catalysed by catechol 1,2-dioxygenase: Kvar_2431.
3-Methyl-cis,cis-hexadienedioate <=> 3-Methylmuconolactone (R09229, EC 5.5.1.1). Catalysed by muconate cycloisomerase: Kvar_2429.
Toluate => cis-1,2-Dihydroxy-4-methylcyclohexa-3,5-diene-1-carboxylate. Toluate + Oxygen + NADPH + H+ <=> cis-1,2-Dihydroxy-4-methylcyclohexa-3,5-diene-1-carboxylate + NADP+ (R05291, EC 1.14.12.-). Catalysed by benzoate/toluate 1,2-dioxygenase subunit alpha: Kvar_2432; benzoate/toluate 1,2-dioxygenase subunit beta: Kvar_2433; benzoate/toluate 1,2-dioxygenase reductase component: Kvar_2434.
cis-1,2-Dihydroxy-4-methylcyclohexa-3,5-diene-1-carboxylate => 4-Methylcatechol. cis-1,2-Dihydroxy-4-methylcyclohexa-3,5-diene-1-carboxylate + NADP+ <=> 4-Methylcatechol + CO2 + NADPH + H+ (R05293, EC 1.3.1.67). Catalysed by dihydroxycyclohexadiene carboxylate dehydrogenase: Kvar_2435.
3,4-Dihydroxybenzoate => 3-Carboxy-cis,cis-muconate. 3,4-Dihydroxybenzoate + Oxygen <=> 3-Carboxy-cis,cis-muconate (R01631, EC 1.13.11.3). Catalysed by protocatechuate 3,4-dioxygenase, alpha subunit: Kvar_2354; protocatechuate 3,4-dioxygenase, beta subunit: Kvar_2355.
3-Carboxy-cis,cis-muconate => 2-Carboxy-2,5-dihydro-5-oxofuran-2-acetate. 2-Carboxy-2,5-dihydro-5-oxofuran-2-acetate <=> 3-Carboxy-cis,cis-muconate (R03307, EC 5.5.1.2). Catalysed by 3-carboxy-cis,cis-muconate cycloisomerase: Kvar_2816.
2-Carboxy-2,5-dihydro-5-oxofuran-2-acetate => 2-Oxo-2,3-dihydrofuran-5-acetate. 2-Carboxy-2,5-dihydro-5-oxofuran-2-acetate <=> 2-Oxo-2,3-dihydrofuran-5-acetate + CO2 (R03470, EC 4.1.1.44). Catalysed by 4-carboxymuconolactone decarboxylase: Kvar_0752, Kvar_2260, Kvar_2686, Kvar_2759, Kvar_2814, Kvar_3134, Kvar_4983.
4-Hydroxybenzoate => 3,4-Dihydroxybenzoate. 4-Hydroxybenzoate + Oxygen + NADPH + H+ <=> 3,4-Dihydroxybenzoate + NADP+ + H2O (R01298, EC 1.14.13.2). Catalysed by p-hydroxybenzoate 3-monooxygenase: Kvar_4432.
Benzoate => (1R,6S)-1,6-Dihydroxycyclohexa-2,4-diene-1-carboxylate. Benzoate + NADPH + H+ + Oxygen <=> (1R,6S)-1,6-Dihydroxycyclohexa-2,4-diene-1-carboxylate + NADP+ (R05622, EC 1.14.12.10). Catalysed by benzoate/toluate 1,2-dioxygenase subunit alpha: Kvar_2432; benzoate/toluate 1,2-dioxygenase subunit beta: Kvar_2433; benzoate/toluate 1,2-dioxygenase reductase component: Kvar_2434.
3-Hydroxybenzaldehyde => 3-Hydroxybenzoate. 3-Hydroxybenzaldehyde + NAD+ + H2O <=> 3-Hydroxybenzoate + NADH + H+ (R07667, EC 1.2.1.28). Catalysed by benzaldehyde dehydrogenase (NAD): Kvar_2387.
Phenol => 4-Hydroxybenzoate. 4-Hydroxybenzoate <=> Phenol + CO2 (R01238, EC 4.1.1.61). Catalysed by vanillate/4-hydroxybenzoate decarboxylase subunit C: Kvar_0968; flavin prenyltransferase: Kvar_0967, Kvar_1353; vanillate/4-hydroxybenzoate decarboxylase subunit D: Kvar_0969.
epsilon-Caprolactone => 6-Hydroxyhexanoic acid. epsilon-Caprolactone + H2O <=> 6-Hydroxyhexanoic acid (R03751, EC 3.1.1.17). Catalysed by gluconolactonase: Kvar_0118.
4-Hydroxyphenylacetate => 3,4-Dihydroxyphenylacetate. 4-Hydroxyphenylacetate + Oxygen + NADH + H+ <=> 3,4-Dihydroxyphenylacetate + NAD+ + H2O (R02698, EC 1.14.14.9). Catalysed by 4-hydroxyphenylacetate 3-monooxygenase: Kvar_4472; flavin reductase (NADH): Kvar_4473.
3-(3-Hydroxyphenyl)propanoic acid => 3-(2,3-Dihydroxyphenyl)propanoate. 3-(3-Hydroxyphenyl)propanoic acid + Oxygen + NADH + H+ <=> 3-(2,3-Dihydroxyphenyl)propanoate + H2O + NAD+ (R06786, EC 1.14.13.127). Catalysed by 3-(3-hydroxy-phenyl)propionate hydroxylase: Kvar_2153.
3-(2,3-Dihydroxyphenyl)propanoate => 2-Hydroxy-6-oxonona-2,4-diene-1,9-dioate. 3-(2,3-Dihydroxyphenyl)propanoate + Oxygen <=> 2-Hydroxy-6-oxonona-2,4-diene-1,9-dioate (R04376, EC 1.13.11.16). Catalysed by 2,3-dihydroxyphenylpropionate 1,2-dioxygenase: Kvar_2154.
1-Hydroxymethylnaphthalene => 1-Naphthaldehyde. 1-Hydroxymethylnaphthalene + NAD+ <=> 1-Naphthaldehyde + NADH + H+ (R06917, EC 1.1.1.1). Catalysed by S-(hydroxymethyl)glutathione dehydrogenase / alcohol dehydrogenase: Kvar_2351; acetaldehyde dehydrogenase / alcohol dehydrogenase: Kvar_1983; alcohol dehydrogenase, propanol-preferring: Kvar_2451; alcohol dehydrogenase: Kvar_5012.
(2-Naphthyl)methanol => 2-Naphthaldehyde. (2-Naphthyl)methanol + NAD+ <=> 2-Naphthaldehyde + NADH + H+ (R06927, EC 1.1.1.1). Catalysed by S-(hydroxymethyl)glutathione dehydrogenase / alcohol dehydrogenase: Kvar_2351; acetaldehyde dehydrogenase / alcohol dehydrogenase: Kvar_1983; alcohol dehydrogenase, propanol-preferring: Kvar_2451; alcohol dehydrogenase: Kvar_5012.
2-Fluorobenzoate => 6-Fluorocyclohexadiene-cis,cis-1,2-diol-1-carboxylate. 2-Fluorobenzoate + NADH + H+ + Oxygen <=> 6-Fluorocyclohexadiene-cis,cis-1,2-diol-1-carboxylate + NAD+ (R08101, EC 1.14.12.10). Catalysed by benzoate/toluate 1,2-dioxygenase subunit alpha: Kvar_2432; benzoate/toluate 1,2-dioxygenase subunit beta: Kvar_2433; benzoate/toluate 1,2-dioxygenase reductase component: Kvar_2434.
3-Fluorobenzoate => 5-Fluorocyclohexadiene-cis,cis-1,2-diol-1-carboxylate. 3-Fluorobenzoate + NADH + H+ + Oxygen <=> 5-Fluorocyclohexadiene-cis,cis-1,2-diol-1-carboxylate + NAD+ (R08109, EC 1.14.12.10). Catalysed by benzoate/toluate 1,2-dioxygenase subunit alpha: Kvar_2432; benzoate/toluate 1,2-dioxygenase subunit beta: Kvar_2433; benzoate/toluate 1,2-dioxygenase reductase component: Kvar_2434.
5-Fluorocyclohexadiene-cis,cis-1,2-diol-1-carboxylate => 4-Fluorocatechol. 5-Fluorocyclohexadiene-cis,cis-1,2-diol-1-carboxylate + NAD+ <=> 4-Fluorocatechol + NADH + CO2 + H+ (R08112, EC 1.3.1.25). Catalysed by dihydroxycyclohexadiene carboxylate dehydrogenase: Kvar_2435.
4-Fluorobenzoate => 4-Fluorocyclohexadiene-cis,cis-1,2-diol-1-carboxylate. 4-Fluorobenzoate + NADH + H+ + Oxygen <=> 4-Fluorocyclohexadiene-cis,cis-1,2-diol-1-carboxylate + NAD+ (R08110, EC 1.14.12.10). Catalysed by benzoate/toluate 1,2-dioxygenase subunit alpha: Kvar_2432; benzoate/toluate 1,2-dioxygenase subunit beta: Kvar_2433; benzoate/toluate 1,2-dioxygenase reductase component: Kvar_2434.
4-Fluorocyclohexadiene-cis,cis-1,2-diol-1-carboxylate => 4-Fluorocatechol. 4-Fluorocyclohexadiene-cis,cis-1,2-diol-1-carboxylate + NAD+ <=> 4-Fluorocatechol + NADH + CO2 + H+ (R08113, EC 1.3.1.25). Catalysed by dihydroxycyclohexadiene carboxylate dehydrogenase: Kvar_2435.

Name of this pathway: Degradation of aromatic compounds - Klebsiella variicola At-22
KEGG pathway kva01220
Class: Pathway map

Microorganisms are known to be capable of degrading diverse chemical substances including man-made chemicals in the environment that are mostly aromatic compounds. This diagram illustrates combination patterns of reaction modules for biodegradation of aromatic compounds, consisting of three main types of ring dihydroxylation modules, followed by meta- or ortho-cleavage modules, together with an optional preprocessing module for converting methyl group to carboxyl group on the aromatic ring.

## Modules complete in this genome
Homoprotocatechuate degradation, homoprotocatechuate => 2-oxohept-3-enedioate (M00533)
Trans-cinnamate degradation, trans-cinnamate => acetyl-CoA (M00545)
Benzoate degradation, benzoate => catechol / methylbenzoate => methylcatechol (M00551)
Catechol ortho-cleavage, catechol => 3-oxoadipate (M00568)
